Pathway: Metabolic pathways - Baudoinia panamericana (part 9 of 9)
KEGG pathway bcom01100
Organism: Baudoinia panamericana (Eukaryotes > Fungi > Ascomycetes > Dothideomycetes)
Projected from a reference pathway through KEGG orthologs, so not all of it need apply to this organism.
Only part of this genome's gene assignments is listed here.

[Further reactions]
Nicotinamide-beta-riboside <=> Nicotinamide. Nicotinamide-beta-riboside + Orthophosphate <=> Nicotinamide + alpha-D-Ribose 1-phosphate (R02294, EC 2.4.2.1). Catalysed by purine-nucleoside phosphorylase: BAUCODRAFT_68051.
Nicotinamide-beta-riboside <=> Nicotinamide D-ribonucleotide. Nicotinamide D-ribonucleotide + H2O <=> Nicotinamide-beta-riboside + Orthophosphate (R02323, EC 3.1.3.5, 3.1.3.-). Catalysed by 5'/3'-nucleotidase: BAUCODRAFT_83963; IMP and pyridine-specific 5'-nucleotidase: BAUCODRAFT_151081.
Nicotinamide D-ribonucleotide <=> NAD+. NAD+ + H2O <=> AMP + Nicotinamide D-ribonucleotide (R00103, EC 3.6.1.22). Catalysed by NAD+ diphosphatase: BAUCODRAFT_567473.
Nicotinamide D-ribonucleotide <=> NAD+. ATP + Nicotinamide D-ribonucleotide <=> Diphosphate + NAD+ (R00137, EC 2.7.7.1, 2.7.7.18). Catalysed by nicotinamide mononucleotide adenylyltransferase: BAUCODRAFT_62887; nicotinamide-nucleotide adenylyltransferase: BAUCODRAFT_32855.
Nicotinamide-beta-riboside <=> Nicotinamide D-ribonucleotide. ATP + Nicotinamide-beta-riboside <=> ADP + Nicotinamide D-ribonucleotide (R02324, EC 2.7.1.22). Catalysed by nicotinamide/nicotinate riboside kinase: BAUCODRAFT_148958.
L-Rhamnofuranose <=> L-Rhamnono-1,4-lactone. L-Rhamnofuranose + NAD+ <=> L-Rhamnono-1,4-lactone + NADH + H+ (R03942, EC 1.1.1.173). Catalysed by L-rhamnose 1-dehydrogenase: BAUCODRAFT_64509.
L-Rhamnono-1,4-lactone <=> L-Rhamnonate. L-Rhamnono-1,4-lactone + H2O <=> L-Rhamnonate (R03772, EC 3.1.1.65). Catalysed by L-rhamnono-1,4-lactonase: BAUCODRAFT_64587.
L-Rhamnonate <=> 2-Dehydro-3-deoxy-L-rhamnonate. L-Rhamnonate <=> 2-Dehydro-3-deoxy-L-rhamnonate + H2O (R03774, EC 4.2.1.90). Catalysed by L-rhamnonate dehydratase: BAUCODRAFT_30969.
Deoxycytidine <=> Deoxyuridine. Deoxycytidine + H2O <=> Deoxyuridine + Ammonia (R02485, EC 3.5.4.5). Catalysed by cytidine deaminase: BAUCODRAFT_125305.
Deoxyuridine <=> dUMP. dUMP + H2O <=> Deoxyuridine + Orthophosphate (R02102, EC 3.1.3.5, 3.1.3.89). Catalysed by 5'/3'-nucleotidase: BAUCODRAFT_83963; 5'-deoxynucleotidase: BAUCODRAFT_125194.
Deoxyuridine <=> Uracil. Deoxyuridine + Orthophosphate <=> Uracil + 2-Deoxy-D-ribose 1-phosphate (R02484, EC 2.4.2.1). Catalysed by purine-nucleoside phosphorylase: BAUCODRAFT_68051.
Cinnamoyl-CoA <=> trans-Cinnamate. ATP + trans-Cinnamate + CoA <=> AMP + Diphosphate + Cinnamoyl-CoA (R02255, EC 6.2.1.12). Catalysed by 4-coumarate--CoA ligase: BAUCODRAFT_148979, BAUCODRAFT_155102, BAUCODRAFT_71669, BAUCODRAFT_77563, BAUCODRAFT_84795.
(R)-S-Lactoylglutathione <=> Methylglyoxal. (R)-S-Lactoylglutathione <=> Glutathione + Methylglyoxal (R02530, EC 4.4.1.5). Catalysed by lactoylglutathione lyase: BAUCODRAFT_29836.
Prostaglandin F2alpha <=> Prostaglandin E2. Prostaglandin F2alpha + NADP+ <=> Prostaglandin E2 + NADPH + H+ (R02581, EC 1.1.1.184, 1.1.1.189). Catalysed by carbonyl reductase 1: BAUCODRAFT_37592, BAUCODRAFT_393649.
N-Trimethyl-2-aminoethylphosphonate <=> CMP-N-trimethyl-2-aminoethylphosphonate. CTP + N-Trimethyl-2-aminoethylphosphonate <=> Diphosphate + CMP-N-trimethyl-2-aminoethylphosphonate (R02590, EC 2.7.7.15). Catalysed by choline-phosphate cytidylyltransferase: BAUCODRAFT_40416.
beta-D-Fructose 6-phosphate <=> alpha-D-Glucose 6-phosphate. alpha-D-Glucose 6-phosphate <=> beta-D-Fructose 6-phosphate (R02740, EC 5.3.1.9). Catalysed by glucose-6-phosphate isomerase: BAUCODRAFT_243737.
2-Deoxy-D-ribose 5-phosphate <=> D-Glyceraldehyde 3-phosphate. 2-Deoxy-D-ribose 5-phosphate <=> D-Glyceraldehyde 3-phosphate + Acetaldehyde (R01066, EC 4.1.2.4). Catalysed by deoxyribose-phosphate aldolase: BAUCODRAFT_67490.
2-Deoxy-D-ribose 5-phosphate <=> Deoxyribose. 2-Deoxy-D-ribose 5-phosphate + ADP <=> Deoxyribose + ATP (R02750, EC 2.7.1.15). Catalysed by ribokinase: BAUCODRAFT_59158.
3-Oxoacyl-[acyl-carrier protein] <=> (3R)-3-Hydroxyacyl-[acyl-carrier protein]. (3R)-3-Hydroxyacyl-[acyl-carrier protein] + NADP+ <=> 3-Oxoacyl-[acyl-carrier protein] + NADPH + H+ (R02767, EC 1.1.1.100). Catalysed by 3-oxoacyl-[acyl-carrier protein] reductase: BAUCODRAFT_146021, BAUCODRAFT_263307, BAUCODRAFT_32509, BAUCODRAFT_36174, BAUCODRAFT_77213.
XTP <=> Xanthosine 5'-phosphate. XTP + H2O <=> Xanthosine 5'-phosphate + Diphosphate (R02720, EC 3.6.1.66). Catalysed by XTP/dITP diphosphohydrolase: BAUCODRAFT_121430.
Pantetheine <=> Pantetheine 4'-phosphate. ATP + Pantetheine <=> ADP + Pantetheine 4'-phosphate (R02971, EC 2.7.1.33). Catalysed by type II pantothenate kinase: BAUCODRAFT_268808.
Leukotriene B4 <=> Leukotriene A4. Leukotriene A4 + H2O <=> Leukotriene B4 (R03057, EC 3.3.2.6). Catalysed by leukotriene-A4 hydrolase: BAUCODRAFT_150912.
O-Acetyl-L-homoserine <=> L-Cystathionine. O-Acetyl-L-homoserine + L-Cysteine <=> L-Cystathionine + Acetate (R03217, EC 2.5.1.48). Catalysed by cystathionine gamma-synthase: BAUCODRAFT_21946, BAUCODRAFT_62936.
4-Trimethylammoniobutanal <=> 4-Trimethylammoniobutanoate. 4-Trimethylammoniobutanal + NAD+ + H2O <=> 4-Trimethylammoniobutanoate + NADH + H+ (R03283, EC 1.2.1.3). Catalysed by aldehyde dehydrogenase (NAD+): BAUCODRAFT_30030, BAUCODRAFT_311185, BAUCODRAFT_555258, BAUCODRAFT_74129.
4-Trimethylammoniobutanoate <=> Carnitine. 4-Trimethylammoniobutanoate + 2-Oxoglutarate + Oxygen <=> Carnitine + Succinate + CO2 (R02397, EC 1.14.11.1). Catalysed by gamma-butyrobetaine dioxygenase: BAUCODRAFT_141887.
2-Carboxy-2,5-dihydro-5-oxofuran-2-acetate <=> 3-Carboxy-cis,cis-muconate (R03307, EC 5.5.1.2). Catalysed by 3-carboxy-cis,cis-muconate cycloisomerase: BAUCODRAFT_120175.
Pseudouridine <=> Pseudouridine 5'-phosphate. ATP + Pseudouridine <=> ADP + Pseudouridine 5'-phosphate (R03315, EC 2.7.1.83). Catalysed by pseudouridylate synthase / pseudouridine kinase: BAUCODRAFT_148731.
N6,N6,N6-Trimethyl-L-lysine <=> (3S)-3-Hydroxy-N6,N6,N6-trimethyl-L-lysine. N6,N6,N6-Trimethyl-L-lysine + 2-Oxoglutarate + Oxygen <=> (3S)-3-Hydroxy-N6,N6,N6-trimethyl-L-lysine + Succinate + CO2 (R03451, EC 1.14.11.8). Catalysed by trimethyllysine dioxygenase: BAUCODRAFT_48091.
2-Carboxy-2,5-dihydro-5-oxofuran-2-acetate <=> 2-Oxo-2,3-dihydrofuran-5-acetate. 2-Carboxy-2,5-dihydro-5-oxofuran-2-acetate <=> 2-Oxo-2,3-dihydrofuran-5-acetate + CO2 (R03470, EC 4.1.1.44). Catalysed by 4-carboxymuconolactone decarboxylase: BAUCODRAFT_122436.
3'-AMP <=> Adenosine. 3'-AMP + H2O <=> Adenosine + Orthophosphate (R01562, EC 3.1.3.6). Catalysed by 5'/3'-nucleotidase: BAUCODRAFT_83963.
3'-UMP <=> Uridine. 3'-UMP + H2O <=> Uridine + Orthophosphate (R01877, EC 3.1.3.6). Catalysed by 5'/3'-nucleotidase: BAUCODRAFT_83963.
Cyanate <=> Carbamate. Cyanate + H+ + HCO3- <=> CO2 + Carbamate (R03546, EC 4.2.1.104). Catalysed by cyanate lyase: BAUCODRAFT_146565.
Carbamate <=> Carbamoyl phosphate. ATP + Carbamate <=> ADP + Carbamoyl phosphate (R01395, EC 6.3.5.5). Catalysed by carbamoyl-phosphate synthase large subunit: BAUCODRAFT_72471; carbamoyl-phosphate synthase small subunit: BAUCODRAFT_31495; carbamoyl-phosphate synthase / aspartate carbamoyltransferase: BAUCODRAFT_152247.
D-Allose 6-phosphate <=> D-Allulose 6-phosphate (R09030, EC 5.3.1.6). Catalysed by ribose 5-phosphate isomerase B: BAUCODRAFT_76570.
Linoleate <=> Phosphatidylcholine. Phosphatidylcholine + H2O <=> 1-Acyl-sn-glycero-3-phosphocholine + Linoleate (R07064, EC 3.1.1.4). Catalysed by TAG lipase / steryl ester hydrolase / phospholipase A2 / LPA acyltransferase: BAUCODRAFT_111313; cytosolic phospholipase A2: BAUCODRAFT_187275.
Glutaminyl-tRNA <=> L-Glutamine. ATP + L-Glutamine + tRNA(Gln) <=> AMP + Diphosphate + Glutaminyl-tRNA (R03652, EC 6.1.1.18). Catalysed by glutaminyl-tRNA synthetase: BAUCODRAFT_70143.
5,6-Dihydroxyindole <=> Indole-5,6-quinone. 2 5,6-Dihydroxyindole + Oxygen <=> 2 Indole-5,6-quinone + 2 H2O (R04884, EC 1.14.18.1). Catalysed by tyrosinase: BAUCODRAFT_109268, BAUCODRAFT_139295, BAUCODRAFT_29922, BAUCODRAFT_36350, BAUCODRAFT_68232.
Aminoacetone <=> Methylglyoxal. Aminoacetone + H2O + Oxygen <=> Methylglyoxal + Ammonia + Hydrogen peroxide (R02529, EC 1.4.3.21). Catalysed by primary-amine oxidase: BAUCODRAFT_576846, BAUCODRAFT_59376, BAUCODRAFT_69041.
Phylloquinone <=> Phylloquinol. Phylloquinone + NADH + H+ <=> Phylloquinol + NAD+ (R03816, EC 1.6.5.2). Catalysed by NAD(P)H dehydrogenase (quinone): BAUCODRAFT_149177.
Tryparedoxin <=> Tryparedoxin disulfide. 2'-Deoxyribonucleoside diphosphate + Tryparedoxin disulfide + H2O <=> Ribonucleoside diphosphate + Tryparedoxin (R08363, EC 1.17.4.1). Catalysed by ribonucleoside-diphosphate reductase subunit M1: BAUCODRAFT_138578; ribonucleoside-diphosphate reductase subunit M2: BAUCODRAFT_66775.
Protein lysine <=> Protein N6-methyl-L-lysine. Protein lysine + S-Adenosyl-L-methionine <=> Protein N6-methyl-L-lysine + S-Adenosyl-L-homocysteine (R03875, EC 2.1.1.354, 2.1.1.355, 2.1.1.359, 2.1.1.360). Catalysed by [histone H3]-lysine4 N-trimethyltransferase ASH1L: BAUCODRAFT_402857; [histone H3]-lysine9 N-trimethyltransferase SUV39H: BAUCODRAFT_100172; [histone H3]-lysine4 N-trimethyltransferase SETD1: BAUCODRAFT_80239; [histone H3]-lysine79 N-trimethyltransferase: BAUCODRAFT_32279; [histone H3]-lysine36 N-trimethyltransferase: BAUCODRAFT_481348.
Protein N6-methyl-L-lysine <=> Protein N6,N6-dimethyl-L-lysine. S-Adenosyl-L-methionine + Protein N6-methyl-L-lysine <=> S-Adenosyl-L-homocysteine + Protein N6,N6-dimethyl-L-lysine (R04866, EC 2.1.1.354, 2.1.1.355, 2.1.1.359, 2.1.1.360, 2.1.1.362). Catalysed by [histone H3]-lysine4 N-trimethyltransferase ASH1L: BAUCODRAFT_402857; [histone H3]-lysine9 N-trimethyltransferase SUV39H: BAUCODRAFT_100172; [histone H3]-lysine4 N-trimethyltransferase SETD1: BAUCODRAFT_80239; [histone H3]-lysine79 N-trimethyltransferase: BAUCODRAFT_32279; [histone H4]-N-methyl-L-lysine20 N-methyltransferase: BAUCODRAFT_393590; [histone H3]-lysine36 N-trimethyltransferase: BAUCODRAFT_481348.
Protein N6,N6-dimethyl-L-lysine <=> Protein N6,N6,N6-trimethyl-L-lysine. S-Adenosyl-L-methionine + Protein N6,N6-dimethyl-L-lysine <=> S-Adenosyl-L-homocysteine + Protein N6,N6,N6-trimethyl-L-lysine (R04867, EC 2.1.1.354, 2.1.1.355, 2.1.1.359, 2.1.1.360). Catalysed by [histone H3]-lysine4 N-trimethyltransferase ASH1L: BAUCODRAFT_402857; [histone H3]-lysine9 N-trimethyltransferase SUV39H: BAUCODRAFT_100172; [histone H3]-lysine4 N-trimethyltransferase SETD1: BAUCODRAFT_80239; [histone H3]-lysine79 N-trimethyltransferase: BAUCODRAFT_32279; [histone H3]-lysine36 N-trimethyltransferase: BAUCODRAFT_481348.
Glutaminyl-tRNA <=> L-Glutamyl-tRNA(Gln). Glutaminyl-tRNA + L-Glutamate + Orthophosphate + ADP <=> L-Glutamyl-tRNA(Gln) + L-Glutamine + ATP + H2O (R03905, EC 6.3.5.7). Catalysed by aspartyl-tRNA(Asn)/glutamyl-tRNA(Gln) amidotransferase subunit A: BAUCODRAFT_37981; aspartyl-tRNA(Asn)/glutamyl-tRNA(Gln) amidotransferase subunit B: BAUCODRAFT_509456.
3'-CMP <=> Cytidine. 3'-CMP + H2O <=> Cytidine + Orthophosphate (R02370, EC 3.1.3.6). Catalysed by 5'/3'-nucleotidase: BAUCODRAFT_83963.
3-Hydroxyisovaleryl-CoA <=> 3-Methylcrotonyl-CoA. 3-Hydroxyisovaleryl-CoA <=> 3-Methylcrotonyl-CoA + H2O (R04137, EC 4.2.1.17). Catalysed by enoyl-CoA hydratase: BAUCODRAFT_114991.
Globoside <=> alpha-D-Galactosyl-(1->4)-beta-D-galactosyl-(1->4)-beta-D-glucosyl-(1<->1)-ceramide. alpha-D-Galactosyl-(1->4)-beta-D-galactosyl-(1->4)-beta-D-glucosyl-(1<->1)-ceramide + N-Acetyl-D-galactosamine <=> Globoside + H2O (R04184, EC 3.2.1.52). Catalysed by hexosaminidase: BAUCODRAFT_24779.
alpha-D-Galactosyl-(1->4)-beta-D-galactosyl-(1->4)-beta-D-glucosyl-(1<->1)-ceramide <=> Lactosylceramide. alpha-D-Galactosyl-(1->4)-beta-D-galactosyl-(1->4)-beta-D-glucosyl-(1<->1)-ceramide + H2O <=> D-Galactose + Lactosylceramide (R03618, EC 3.2.1.22). Catalysed by alpha-galactosidase: BAUCODRAFT_145446, BAUCODRAFT_157442.
(2S,3S)-3-Hydroxy-2-methylbutanoyl-CoA <=> 2-Methylbut-2-enoyl-CoA. (2S,3S)-3-Hydroxy-2-methylbutanoyl-CoA <=> 2-Methylbut-2-enoyl-CoA + H2O (R04204, EC 4.2.1.17). Catalysed by enoyl-CoA hydratase: BAUCODRAFT_114991.
2-Methylbut-2-enoyl-CoA <=> (S)-2-Methylbutanoyl-CoA. (S)-2-Methylbutanoyl-CoA + Acceptor <=> 2-Methylbut-2-enoyl-CoA + Reduced acceptor (R03172, EC 1.3.8.5, 1.3.8.7). Catalysed by acyl-CoA dehydrogenase: BAUCODRAFT_118241, BAUCODRAFT_32934; short-chain 2-methylacyl-CoA dehydrogenase: BAUCODRAFT_31007.
2-Aminoethylphosphonate <=> CMP-2-aminoethylphosphonate. CTP + 2-Aminoethylphosphonate <=> Diphosphate + CMP-2-aminoethylphosphonate (R04247, EC 2.7.7.14). Catalysed by ethanolamine-phosphate cytidylyltransferase: BAUCODRAFT_68571.
CMP-2-aminoethylphosphonate <=> Diacylglyceryl-2-aminoethylphosphonate. CMP-2-aminoethylphosphonate + 1,2-Diacyl-sn-glycerol <=> CMP + Diacylglyceryl-2-aminoethylphosphonate (R04920, EC 2.7.8.1). Catalysed by ethanolaminephosphotransferase: BAUCODRAFT_123912, BAUCODRAFT_429137.
O-1-Alk-1-enyl-2-acyl-sn-glycero-3-phosphoethanolamine <=> 1-Alkenyl-2-acylglycerol. O-1-Alk-1-enyl-2-acyl-sn-glycero-3-phosphoethanolamine + CMP <=> 1-Alkenyl-2-acylglycerol + CDP-ethanolamine (R07384, EC 2.7.8.1). Catalysed by ethanolaminephosphotransferase: BAUCODRAFT_123912, BAUCODRAFT_429137.
O-1-Alk-1-enyl-2-acyl-sn-glycero-3-phosphoethanolamine <=> 2-Acyl-1-(1-alkenyl)-sn-glycero-3-phosphate. O-1-Alk-1-enyl-2-acyl-sn-glycero-3-phosphoethanolamine + H2O <=> 2-Acyl-1-(1-alkenyl)-sn-glycero-3-phosphate + Ethanolamine (R07385, EC 3.1.4.4). Catalysed by phospholipase D1/2: BAUCODRAFT_489830, BAUCODRAFT_77697.
N-Acetyl-D-galactosaminyl-(N-acetylneuraminyl)-D-galactosyl-D-glucosylceramide <=> GM3. N-Acetyl-D-galactosaminyl-(N-acetylneuraminyl)-D-galactosyl-D-glucosylceramide + H2O <=> GM3 + N-Acetyl-D-galactosamine (R04586, EC 3.2.1.52). Catalysed by hexosaminidase: BAUCODRAFT_24779.
5-Hydroxyindoleacetaldehyde <=> 5-Hydroxyindoleacetate. 5-Hydroxyindoleacetaldehyde + NAD+ + H2O <=> 5-Hydroxyindoleacetate + H+ + NADH (R04903, EC 1.2.1.3). Catalysed by aldehyde dehydrogenase (NAD+): BAUCODRAFT_30030, BAUCODRAFT_311185, BAUCODRAFT_555258, BAUCODRAFT_74129.
5-Hydroxykynurenamine <=> 5-Hydroxykynurenine. 5-Hydroxykynurenamine + CO2 <=> 5-Hydroxykynurenine (R04909, EC 4.1.1.28). Catalysed by aromatic-L-amino-acid/L-tryptophan decarboxylase: BAUCODRAFT_32187.
Se-Methyl-L-selenocysteine <=> Methaneselenol. Se-Methyl-L-selenocysteine + H2O <=> Pyruvate + Ammonia + Methaneselenol (R09366, EC 4.4.1.1). Catalysed by cystathionine gamma-lyase: BAUCODRAFT_229484.
L-Selenocysteine <=> L-Selenocystathionine. O-Phosphorylhomoserine + L-Selenocysteine <=> L-Selenocystathionine + Orthophosphate (R04944, EC 2.5.1.48). Catalysed by cystathionine gamma-synthase: BAUCODRAFT_21946, BAUCODRAFT_62936.
L-Selenocystathionine <=> Selenohomocysteine. L-Selenocystathionine + H2O <=> Selenohomocysteine + Ammonia + Pyruvate (R04941, EC 4.4.1.13). Catalysed by cysteine-S-conjugate beta-lyase: BAUCODRAFT_244679.
Selenohomocysteine <=> L-Selenomethionine. Selenohomocysteine + 5-Methyltetrahydropteroyltri-L-glutamate <=> L-Selenomethionine + Tetrahydropteroyltri-L-glutamate (R09365, EC 2.1.1.14). Catalysed by 5-methyltetrahydropteroyltriglutamate--homocysteine methyltransferase: BAUCODRAFT_32864.
L-Selenomethionine <=> Methaneselenol. L-Selenomethionine + H2O <=> Methaneselenol + Ammonia + 2-Oxobutanoate (R04770, EC 4.4.1.1). Catalysed by cystathionine gamma-lyase: BAUCODRAFT_229484.
L-Selenomethionine <=> Selenomethionyl-tRNA(Met). ATP + L-Selenomethionine + tRNA(Met) <=> AMP + Diphosphate + Selenomethionyl-tRNA(Met) (R04773, EC 6.1.1.10). Catalysed by methionyl-tRNA synthetase: BAUCODRAFT_28505, BAUCODRAFT_439176.
L-Selenocysteine <=> L-Selenocystathionine. O-Succinyl-L-homoserine + L-Selenocysteine <=> L-Selenocystathionine + Succinate (R04946, EC 2.5.1.48). Catalysed by cystathionine gamma-synthase: BAUCODRAFT_21946, BAUCODRAFT_62936.
GA2 <=> Lactosylceramide. GA2 + H2O <=> Lactosylceramide + N-Acetyl-D-galactosamine (R03492, EC 3.2.1.52). Catalysed by hexosaminidase: BAUCODRAFT_24779.
Guanosine 3'-phosphate <=> Guanosine. Guanosine 3'-phosphate + H2O <=> Guanosine + Orthophosphate (R02148, EC 3.1.3.6). Catalysed by 5'/3'-nucleotidase: BAUCODRAFT_83963.
trans-3-Chloroacrylic acid <=> trans-3-Chloroallyl aldehyde. trans-3-Chloroallyl aldehyde + H2O <=> trans-3-Chloroacrylic acid + 2 H+ (R05237, EC 1.2.1.3). Catalysed by aldehyde dehydrogenase (NAD+): BAUCODRAFT_30030, BAUCODRAFT_311185, BAUCODRAFT_555258, BAUCODRAFT_74129.
trans-3-Chloroallyl aldehyde <=> trans-3-Chloro-2-propene-1-ol. trans-3-Chloro-2-propene-1-ol + NAD+ <=> trans-3-Chloroallyl aldehyde + NADH + H+ (R05233, EC 1.1.1.1). Catalysed by S-(hydroxymethyl)glutathione dehydrogenase / alcohol dehydrogenase: BAUCODRAFT_64619; alcohol dehydrogenase, propanol-preferring: BAUCODRAFT_118885, BAUCODRAFT_128317, BAUCODRAFT_410661, BAUCODRAFT_491924, BAUCODRAFT_71132, BAUCODRAFT_72967.
cis-3-Chloroacrylic acid <=> cis-3-Chloroallyl aldehyde. cis-3-Chloroallyl aldehyde + H2O <=> cis-3-Chloroacrylic acid + 2 H+ (R05238, EC 1.2.1.3). Catalysed by aldehyde dehydrogenase (NAD+): BAUCODRAFT_30030, BAUCODRAFT_311185, BAUCODRAFT_555258, BAUCODRAFT_74129.
cis-3-Chloroallyl aldehyde <=> cis-3-Chloro-2-propene-1-ol. cis-3-Chloro-2-propene-1-ol + NAD+ <=> cis-3-Chloroallyl aldehyde + NADH + H+ (R05234, EC 1.1.1.1). Catalysed by S-(hydroxymethyl)glutathione dehydrogenase / alcohol dehydrogenase: BAUCODRAFT_64619; alcohol dehydrogenase, propanol-preferring: BAUCODRAFT_118885, BAUCODRAFT_128317, BAUCODRAFT_410661, BAUCODRAFT_491924, BAUCODRAFT_71132, BAUCODRAFT_72967.
Chloroacetic acid <=> Chloroacetaldehyde. Chloroacetaldehyde + NAD+ + H2O <=> Chloroacetic acid + NADH + H+ (R05286, EC 1.2.1.3). Catalysed by aldehyde dehydrogenase (NAD+): BAUCODRAFT_30030, BAUCODRAFT_311185, BAUCODRAFT_555258, BAUCODRAFT_74129.
Chloroacetic acid <=> Glycolate. Chloroacetic acid + H2O <=> Glycolate + Hydrochloric acid (R05287, EC 3.8.1.2). Catalysed by 2-haloacid dehalogenase: BAUCODRAFT_119809, BAUCODRAFT_34430, BAUCODRAFT_72385.
cis-2-Chloro-4-carboxymethylenebut-2-en-1,4-olide <=> 2-Chloromaleylacetate. cis-2-Chloro-4-carboxymethylenebut-2-en-1,4-olide + H2O <=> 2-Chloromaleylacetate (R05511, EC 3.1.1.45). Catalysed by carboxymethylenebutenolidase: BAUCODRAFT_120920.
1-Phosphatidyl-1D-myo-inositol 3,5-bisphosphate <=> 1-Phosphatidyl-1D-myo-inositol 3-phosphate. ATP + 1-Phosphatidyl-1D-myo-inositol 3-phosphate <=> ADP + 1-Phosphatidyl-1D-myo-inositol 3,5-bisphosphate (R05802, EC 2.7.1.150). Catalysed by 1-phosphatidylinositol-3-phosphate 5-kinase: BAUCODRAFT_73198.
L-Allothreonine <=> Glycine. L-Allothreonine <=> Glycine + Acetaldehyde (R06171, EC 4.1.2.48). Catalysed by threonine aldolase: BAUCODRAFT_245092.
D-Arabitol <=> D-Ribulose. D-Arabitol + NAD+ <=> D-Ribulose + NADH + H+ (R07134, EC 1.1.1.250). Catalysed by D-arabinitol 2-dehydrogenase: BAUCODRAFT_567888.
D-Arabitol <=> D-Xylulose. D-Arabitol + NADP+ <=> D-Xylulose + NADPH + H+ (R07143, EC 1.1.1.287). Catalysed by D-arabinitol dehydrogenase (NADP+): BAUCODRAFT_204777.
D-Arabitol <=> D-Ribulose. D-Arabitol + NADP+ <=> D-Ribulose + NADPH + H+ (R07144, EC 1.1.1.287). Catalysed by D-arabinitol dehydrogenase (NADP+): BAUCODRAFT_204777.
D-Sorbitol <=> L-Sorbose. D-Sorbitol + NADP+ <=> L-Sorbose + NADPH + H+ (R07346, EC 1.1.1.289). Catalysed by sorbose reductase: BAUCODRAFT_29448.
1-(1-Alkenyl)-sn-glycero-3-phosphoethanolamine <=> O-1-Alk-1-enyl-2-acyl-sn-glycero-3-phosphoethanolamine. O-1-Alk-1-enyl-2-acyl-sn-glycero-3-phosphoethanolamine + H2O <=> 1-(1-Alkenyl)-sn-glycero-3-phosphoethanolamine + Carboxylate (R07379, EC 3.1.1.4). Catalysed by TAG lipase / steryl ester hydrolase / phospholipase A2 / LPA acyltransferase: BAUCODRAFT_111313; cytosolic phospholipase A2: BAUCODRAFT_187275.
(R)-Lipoate <=> Lipoyl-AMP. ATP + (R)-Lipoate <=> Diphosphate + Lipoyl-AMP (R07770, EC 6.3.1.20). Catalysed by lipoate---protein ligase: BAUCODRAFT_59017.
4-Fluorocatechol <=> 3-Fluoro-cis,cis-muconate. 4-Fluorocatechol + Oxygen <=> 3-Fluoro-cis,cis-muconate (R08115, EC 1.13.11.1). Catalysed by catechol 1,2-dioxygenase: BAUCODRAFT_429138, BAUCODRAFT_433129.
4-Fluoromuconolactone <=> 2-Maleylacetate. 4-Fluoromuconolactone + H2O <=> 2-Maleylacetate + Hydrofluoric acid (R08121, EC 3.1.1.45). Catalysed by carboxymethylenebutenolidase: BAUCODRAFT_120920.
Phosphatidylinositol-3,4,5-trisphosphate <=> 1-Phosphatidyl-1D-myo-inositol 3,4-bisphosphate. Phosphatidylinositol-3,4,5-trisphosphate + H2O <=> 1-Phosphatidyl-1D-myo-inositol 3,4-bisphosphate + Orthophosphate (R09827, EC 3.1.3.36). Catalysed by inositol polyphosphate 5-phosphatase INPP5B/F: BAUCODRAFT_32744; synaptojanin: BAUCODRAFT_127302.
Linamarin <=> Acetone cyanohydrin. Linamarin + H2O <=> Acetone cyanohydrin + beta-D-Glucose (R10040, EC 3.2.1.21). Catalysed by beta-glucosidase: BAUCODRAFT_31067; beta-glucosidase: BAUCODRAFT_148148, BAUCODRAFT_196669, BAUCODRAFT_275245, BAUCODRAFT_62254, BAUCODRAFT_73784, BAUCODRAFT_80284.
Nitroalkane <=> Nitrite. Nitroalkane + H2O + Oxygen <=> Aldehyde + Nitrite + Hydrogen peroxide (R10388, EC 1.7.3.1). Catalysed by nitroalkane oxidase: BAUCODRAFT_39353.
Nitroalkane <=> Nitrite. Nitroalkane + H2O + Oxygen <=> Ketone + Nitrite + Hydrogen peroxide (R10389, EC 1.7.3.1). Catalysed by nitroalkane oxidase: BAUCODRAFT_39353.
2-Aminoethylphosphonate <=> (2-Amino-1-hydroxyethyl)phosphonate. 2-Aminoethylphosphonate + 2-Oxoglutarate + Oxygen <=> (2-Amino-1-hydroxyethyl)phosphonate + Succinate + CO2 (R10724, EC 1.14.11.46). Catalysed by 2-aminoethylphosphonate dioxygenase: BAUCODRAFT_150689, BAUCODRAFT_152254.
L-Rhamnose <=> L-Rhamnono-1,4-lactone. L-Rhamnose + NADP+ <=> L-Rhamnono-1,4-lactone + NADPH + H+ (R10788, EC 1.1.1.377, 1.1.1.378). Catalysed by L-rhamnose 1-dehydrogenase: BAUCODRAFT_64509.
Very-long-chain (3R)-3-hydroxyacyl-CoA <=> Very-long-chain 3-oxoacyl-CoA. Very-long-chain (3R)-3-hydroxyacyl-CoA + NADP+ <=> Very-long-chain 3-oxoacyl-CoA + NADPH + H+ (R10826, EC 1.1.1.330). Catalysed by 17beta-estradiol 17-dehydrogenase / very-long-chain 3-oxoacyl-CoA reductase: BAUCODRAFT_147123, BAUCODRAFT_76175, BAUCODRAFT_80496.
Very-long-chain (3R)-3-hydroxyacyl-CoA <=> Very-long-chain trans-2,3-dehydroacyl-CoA. Very-long-chain (3R)-3-hydroxyacyl-CoA <=> Very-long-chain trans-2,3-dehydroacyl-CoA + H2O (R10827, EC 4.2.1.134). Catalysed by very-long-chain (3R)-3-hydroxyacyl-CoA dehydratase: BAUCODRAFT_32422.
L-Allothreonine <=> L-2-Amino-3-oxobutanoic acid. L-Allothreonine + NADP+ <=> L-2-Amino-3-oxobutanoic acid + NADPH + H+ (R10851, EC 1.1.1.381). Catalysed by 3-hydroxy acid dehydrogenase / malonic semialdehyde reductase: BAUCODRAFT_79729.
1-Phosphatidyl-1D-myo-inositol 3,5-bisphosphate <=> 1-Phosphatidyl-1D-myo-inositol 5-phosphate. 1-Phosphatidyl-1D-myo-inositol 3,5-bisphosphate + H2O <=> 1-Phosphatidyl-1D-myo-inositol 5-phosphate + Orthophosphate (R10928, EC 3.1.3.95). Catalysed by myotubularin-related protein 6/7/8: BAUCODRAFT_34931.
(S)-2-Aminobutanoate <=> 2-Oxobutanoate. (S)-2-Aminobutanoate + 2-Oxoglutarate <=> 2-Oxobutanoate + L-Glutamate (R10991, EC 2.6.1.42). Catalysed by branched-chain amino acid aminotransferase: BAUCODRAFT_33388, BAUCODRAFT_39252, BAUCODRAFT_60927.
(S)-2-Aminobutanoate <=> gamma-L-Glutamyl-L-2-aminobutyrate. ATP + L-Glutamate + (S)-2-Aminobutanoate <=> ADP + Orthophosphate + gamma-L-Glutamyl-L-2-aminobutyrate (R10993, EC 6.3.2.2). Catalysed by glutamate---cysteine ligase catalytic subunit: BAUCODRAFT_64949; glutamate---cysteine ligase regulatory subunit: BAUCODRAFT_146300.
gamma-L-Glutamyl-L-2-aminobutyrate <=> Ophthalmate. ATP + gamma-L-Glutamyl-L-2-aminobutyrate + Glycine <=> ADP + Orthophosphate + Ophthalmate (R10994, EC 6.3.2.3). Catalysed by glutathione synthase: BAUCODRAFT_432785.
L-Rhamnose <=> L-Rhamnono-1,4-lactone. L-Rhamnose + NAD+ <=> L-Rhamnono-1,4-lactone + NADH + H+ (R10995, EC 1.1.1.378). Catalysed by L-rhamnose 1-dehydrogenase: BAUCODRAFT_64509.
(R)-Lipoate <=> Enzyme N6-(lipoyl)lysine. ATP + (R)-Lipoate + [Lipoyl-carrier protein]-L-lysine <=> Protein N6-(lipoyl)lysine + AMP + Diphosphate (R11143, EC 6.3.1.20). Catalysed by lipoate---protein ligase: BAUCODRAFT_59017.
Isomaltose <=> D-Glucose. Isomaltose + H2O <=> alpha-D-Glucose + D-Glucose (R01718, EC 3.2.1.10). Catalysed by oligo-1,6-glucosidase: BAUCODRAFT_143829.
Polyprenol <=> Dolichol. Dolichol + NADP+ <=> Polyprenol + NADPH + H+ (R12299, EC 1.3.1.94). Catalysed by 3-oxo-5-alpha-steroid 4-dehydrogenase 3 / polyprenol reductase: BAUCODRAFT_118870.
Dolichal <=> ditrans,polycis-Polyprenal. Dolichal + NADP+ <=> ditrans,polycis-Polyprenal + NADPH + H+ (R13444, EC 1.3.1.94). Catalysed by 3-oxo-5-alpha-steroid 4-dehydrogenase 3 / polyprenol reductase: BAUCODRAFT_118870.
(R)-Lipoate <=> Lipoylprotein. ATP + (R)-Lipoate + Glycine cleavage system H <=> Lipoylprotein + AMP + Diphosphate (R12433, EC 6.3.1.20). Catalysed by lipoate---protein ligase: BAUCODRAFT_59017.
Dihydrolipoate <=> Dihydrolipoyl-AMP. ATP + Dihydrolipoate <=> Dihydrolipoyl-AMP + Diphosphate (R12434). Catalysed by lipoate---protein ligase: BAUCODRAFT_59017.
C22972 <=> C22966 + Hexadecanoic acid. C22972 + H2O <=> C22966 + Hexadecanoic acid (R12687, EC 3.-.-.-). Catalysed by GPI inositol-deacylase: BAUCODRAFT_33785.
Daidzin <=> Daidzein. Daidzin + H2O <=> Daidzein + beta-D-Glucose (R13051, EC 3.2.1.21). Catalysed by beta-glucosidase: BAUCODRAFT_148148, BAUCODRAFT_196669, BAUCODRAFT_275245, BAUCODRAFT_62254, BAUCODRAFT_73784, BAUCODRAFT_80284.
beta-D-Fructose 2,6-bisphosphate <=> D-Fructose 6-phosphate. ATP + D-Fructose 6-phosphate <=> ADP + beta-D-Fructose 2,6-bisphosphate (R13202, EC 2.7.1.105). Catalysed by 6-phosphofructo-2-kinase: BAUCODRAFT_70469.
Acyl-[acyl-carrier protein] + Malonyl-[acyl-carrier protein] <=> 3-Oxoacyl-[acyl-carrier protein] + CO2 + Acyl-carrier protein (R02768, EC 2.3.1.179). Catalysed by 3-oxoacyl-[acyl-carrier-protein] synthase II: BAUCODRAFT_382208.

[Other genes on the map]
BAUCODRAFT_79098: hypothetical protein [K00411; EC 7.1.1.8]
BAUCODRAFT_127002: hypothetical protein [K00413]
BAUCODRAFT_32556: hypothetical protein [K00416]
BAUCODRAFT_32794: hypothetical protein [K00417]
BAUCODRAFT_243064: hypothetical protein [K00507; EC 1.14.19.1]
BAUCODRAFT_125525: hypothetical protein [K01535; EC 7.1.2.1]
BAUCODRAFT_37088: hypothetical protein [K01549]
BAUCODRAFT_33509: hypothetical protein [K02133; EC 7.1.2.2]
BAUCODRAFT_111711: hypothetical protein [K02134]
BAUCODRAFT_37038: hypothetical protein [K02153]
BAUCODRAFT_31130: hypothetical protein [K02155]
BAUCODRAFT_36686: hypothetical protein [K02155]
BAUCODRAFT_72622: hypothetical protein [K02258]
BAUCODRAFT_114097: hypothetical protein [K02260]
BAUCODRAFT_114486: hypothetical protein [K02564; EC 3.5.99.6]
BAUCODRAFT_126697: hypothetical protein [K03885; EC 1.6.5.9]
BAUCODRAFT_408622: hypothetical protein [K03885; EC 1.6.5.9]
BAUCODRAFT_80098: hypothetical protein [K03885; EC 1.6.5.9]
BAUCODRAFT_134631: hypothetical protein [K03937]
BAUCODRAFT_64112: hypothetical protein [K05289]
BAUCODRAFT_41570: hypothetical protein [K05291]
BAUCODRAFT_30856: glycosyltransferase family 62 protein [K05529; EC 2.4.1.232]
BAUCODRAFT_78776: glycosyltransferase family 62 protein [K05533; EC 2.4.1.-]
BAUCODRAFT_24063: hypothetical protein [K10256; EC 1.14.19.6, 1.14.19.22]
BAUCODRAFT_59325: hypothetical protein [K10531; EC 1.14.13.195, 1.14.13.196]
BAUCODRAFT_30651: hypothetical protein [K11353]
BAUCODRAFT_72087: hypothetical protein [K19029; EC 2.7.1.105, 3.1.3.46]
BAUCODRAFT_146841: hypothetical protein [K19030; EC 2.7.1.105, 3.1.3.46]
BAUCODRAFT_68242: hypothetical protein [K19200]
BAUCODRAFT_323942: glycosyltransferase family 20 protein [K22337]

[Modules complete in this genome]
Valine/isoleucine biosynthesis, pyruvate => valine / 2-oxobutanoate => isoleucine (M00019)
Serine biosynthesis, glycerate-3P => serine (M00020)
Shikimate pathway, phosphoenolpyruvate + erythrose-4P => chorismate (M00022)
Tryptophan biosynthesis, chorismate => tryptophan (M00023)
Phenylalanine biosynthesis, chorismate => phenylpyruvate => phenylalanine (M00024)
Tyrosine biosynthesis, chorismate => HPP => tyrosine (M00025)
GABA (gamma-Aminobutyrate) shunt (M00027)
C10-C20 isoprenoid biosynthesis, non-plant eukaryotes (M00367)
Histidine biosynthesis, PRPP => histidine (M00026)
Lysine biosynthesis, AAA pathway, 2-oxoglutarate => 2-aminoadipate => lysine (M00030)
Methionine degradation (M00035)
Ubiquinone biosynthesis, eukaryotes, 4-hydroxybenzoate + polyprenyl-PP => ubiquinone (M00128)
Adenine ribonucleotide biosynthesis, IMP => ADP,ATP (M00049)
Guanine ribonucleotide biosynthesis, IMP => GDP,GTP (M00050)
Pyrimidine ribonucleotide biosynthesis, UMP => UDP/UTP,CDP/CTP (M00052)
Polyamine biosynthesis, arginine => ornithine => putrescine (M00134)
Formaldehyde assimilation, xylulose monophosphate pathway (M00344)
Deoxyribonucleotide biosynthesis, ADP/GDP/CDP/UDP => dATP/dGTP/dCTP/dUTP (M00053)
Methionine salvage pathway (M00034)
Leucine degradation, leucine => acetoacetate + acetyl-CoA (M00036)
beta-Oxidation, acyl-CoA synthesis (M00086)
C1-unit interconversion, eukaryotes (M00141)
N-glycan precursor biosynthesis (M00055)
Cysteine biosynthesis, homocysteine + serine => cysteine (M00338)
Tyrosine degradation, tyrosine => homogentisate (M00044)
Citrate cycle, first carbon oxidation, oxaloacetate => 2-oxoglutarate (M00010)
Citrate cycle, second carbon oxidation, 2-oxoglutarate => oxaloacetate (M00011)
Glyoxylate cycle (M00012)
Glycolysis, core module involving three-carbon compounds (M00002)
Gluconeogenesis, oxaloacetate => fructose-6P (M00003)
Pentose phosphate pathway (Pentose phosphate cycle) (M00004)
PRPP biosynthesis, ribose-5P => PRPP (M00005)
Lysine biosynthesis, 2-oxoglutarate => 2-oxoadipate (M00433)
Pentose phosphate pathway, oxidative phase, glucose-6P => ribulose-5P (M00006)
Glycolysis (Embden-Meyerhof pathway), glucose => pyruvate (M00001)
Glutathione biosynthesis, glutamate => glutathione (M00118)
Fatty acid elongation in endoplasmic reticulum (M00415)
Pentose phosphate pathway, non-oxidative phase, fructose-6P => ribose-5P (M00007)
Malonate semialdehyde pathway, propanoyl-CoA => acetyl-CoA (M00013)
Proline biosynthesis, glutamate => proline (M00015)
Methionine biosynthesis, aspartate => homoserine => methionine (M00017)
Threonine biosynthesis, aspartate => homoserine => threonine (M00018)
Biotin biosynthesis, pimeloyl-ACP/CoA => biotin (M00123)
C5 isoprenoid biosynthesis, mevalonate pathway (M00095)
Lycopene biosynthesis, geranylgeranyl-PP => lycopene (M00097)
Acylglycerol degradation (M00098)
Sphingosine biosynthesis (M00099)
Sphingosine degradation (M00100)
Assimilatory sulfate reduction, sulfate => H2S (M00176)
UDP-Glc biosynthesis, Glc => UDP-Glc (M00549)
Glycine cleavage system (M00621)
Galacturonate degradation, fungi, galacturonate => glycerol (M00630)
Galactose degradation, Leloir pathway, galactose => alpha-D-glucose-1P (M00632)
Assimilatory nitrate reduction, nitrate => ammonia (M00531)
UDP-Gal biosynthesis, Gal => UDP-Gal (M00554)
N-glycosylation by oligosaccharyltransferase (M00072)
N-glycan precursor trimming (M00073)
Isoleucine biosynthesis, threonine => 2-oxobutanoate => isoleucine (M00570)
Leucine biosynthesis, 2-oxoisovalerate => 2-oxoisocaproate (M00432)
Fatty acid biosynthesis, initiation (M00082)
Fatty acid biosynthesis, elongation (M00083)
Pyruvate oxidation, pyruvate => acetyl-CoA (M00307)
Triacylglycerol biosynthesis (M00089)
Phosphatidylcholine (PC) biosynthesis, PE => PC (M00091)
Phosphatidylethanolamine (PE) biosynthesis, ethanolamine => PE (M00092)
Ceramide biosynthesis (M00094)
Arginine biosynthesis, ornithine => arginine (M00844)
Glycogen degradation, glycogen => glucose-6P (M00855)
Glycogen biosynthesis, glucose-1P => glycogen/starch (M00854)
Lipoic acid biosynthesis, eukaryotes, octanoyl-ACP => dihydrolipoyl-H (M00882)
UDP-GlcNAc biosynthesis, eukaryotes, Fru-6P => UDP-GlcNAc (M00892)
Guanine ribonucleotide degradation, GMP => Urate (M00959)
Adenine ribonucleotide degradation, AMP => Urate (M00958)
NAD biosynthesis, tryptophan => quinolinate => NAD (M00912)
Pyridoxal phosphate biosynthesis, R5P + glyceraldehyde-3P + glutamine => pyridoxal-P (M00916)
Thiamine biosynthesis, pyridoxal-5P => TMP/thiamine/TPP (M00898)
Ergothioneine biosynthesis, fungi, histidine => ergothioneine (M01061)
Ferricrocin biosynthesis, ornithine => ferricrocin (M01070)
UDP-Galf biosynthesis, UDP-Glc => UDP-Galf (M01004)
GDP-Man biosynthesis, Man => GDP-Man (M01015)
GDP-Man biosynthesis, Fru-6P => GDP-Man (M01000)
Neurosporaxanthin biosynthesis, fungi, lycopene => neurosporaxanthin (M01042)
